# Secondary Metabolites: Leucine Biosynthesis (SMP0465150)

Organism: Helicobacter pylori P12
Category: Metabolite Pathway / Metabolic
Propagated by homology from SMP0000996

## Description
Leucine biosynthesis involves a five-step conversion process starting with a 3-methyl-2-oxovaleric acid interacting with acetyl-CoA and a water molecule through a 2-isopropylmalate synthase resulting in Coenzyme A, hydrogen Ion and 2-isopropylmalic acid. The latter compound reacts with isopropylmalate isomerase which dehydrates the compound resulting in a Isopropylmaleate. This compound reacts with water through a isopropylmalate isomerase resulting in 3-isopropylmalate. This compound interacts with a NAD-driven D-malate / 3-isopropylmalate dehydrogenase results in 2-isopropyl-3-oxosuccinate. This compound interacts spontaneously with hydrogen resulting in the release of carbon dioxide and ketoleucine. Ketoleucine interacts in a reversible reaction with L-glutamic acid through a branched-chain amino-acid aminotransferase resulting in Oxoglutaric acid and L-leucine. 2-isopropylmalate synthase and terminal transaminase TyrB can both be suppressed by leucine. 2-keto-isovalerate and tyrosine can both inhibit the TyrB, which lead to absence of IlvE activity. Without IlvE activity, 2-ketoisocaproate could not convert to leucine since branched-chain amino-acid aminotransferase (IlvE) is the only enzyme to facilitate the reaction.